Organism: Saccharomyces cerevisiae S288C
Source: YMDB

## Proteins
Choline kinase (CKI1, YLR133W, P20485); Glycerophosphodiester phosphodiesterase GDE1 (GDE1, YPL110C, Q02979); Cholinephosphotransferase 1 (CPT1, YNL130C, P17898); Choline-phosphate cytidylyltransferase (PCT1, YGR202C, P13259); Probable phospholipid-transporting ATPase DNF3 (DNF3, YMR162C, Q12674); Probable phospholipid-transporting ATPase DNF2 (DNF2, YDR093W, Q12675); Probable phospholipid-transporting ATPase DNF1 (DNF1, YER166W, P32660); Phosphatidylethanolamine N-methyltransferase (PEM1, YGR157W, P05374); Methylene-fatty-acyl-phospholipid synthase (OPI3, YJR073C, P05375); Lysophospholipase NTE1 (NTE1, YML059C, Q04958); Alkylphosphocholine resistance protein LEM3 (LEM3, YNL323W, P42838); A0A0D4 (A0A0D4); Uncharacterized protein YNR048W (CRF1, YNR048W, P53740)

## Metabolites
Glycerol 3-phosphate; Citicoline; Adenosine triphosphate; Phosphorylcholine; S-Adenosylhomocysteine; Pyrophosphate; Choline; Cytidine triphosphate; S-Adenosylmethionine; Glycerophosphocholine; Cytidine monophosphate; S-Adenosyl-L-methionine; sn-Glycero-3-phosphocholine; hydron; water; phosphate; ADP; DG(18:1(9Z)/18:1(9Z)/0:0); PA(16:0/16:1(9Z)); PC(18:1(9Z)/0:0); PC(18:1(9Z)/18:1(9Z)); PE(18:1(9Z)/0:0); PE(18:1(9Z)/18:1(9Z)); PI(18:1(9Z)/18:1(9Z)); PS(18:1(9Z)/18:1(9Z)); LysoPC(18:1(9Z)); Lyso-PI(18:1(9Z)/0:0); Lyso-PI(0:0/18:1(9Z)); Lyso-PS(18:1(9Z)/0:0)2-azaniumyl-3-({2-hydroxy-3-[(9Z)-octadec-9-enoyloxy]propyl phosphono}oxy)propanoateC24H45NO9P; Lyso-PS(0:0/18:1(9Z))2-azaniumyl-3-({3-hydroxy-2-[(9Z)-octadec-9-enoyloxy]propyl phosphono}oxy)propanoateC24H45NO9P; PE-NMe2(18:1(9Z)/18:1(9Z)); PE-NMe(18:1(9Z)/18:1(9Z))

## Reactions of these enzymes among the pathway's metabolites
1. Glycerophosphocholine + water => hydron + Glycerol 3-phosphate + Choline; enzyme: Glycerophosphodiester phosphodiesterase GDE1 (GDE1)
2. Choline + Adenosine triphosphate => ADP + hydron + Phosphorylcholine; enzyme: Choline kinase (CKI1)
3. Phosphorylcholine + Cytidine triphosphate + hydron => Citicoline + Pyrophosphate; enzyme: Choline-phosphate cytidylyltransferase (PCT1)
4. Choline + Adenosine triphosphate => Adenosine diphosphate + Hydrogen Ion + Phosphorylcholine; enzyme: Choline kinase (CKI1)
5. PE(18:1(9Z)/18:1(9Z)) + S-Adenosyl-L-methionine => PE-NMe(18:1(9Z)/18:1(9Z)) + hydron + S-Adenosylhomocysteine; enzyme: Phosphatidylethanolamine N-methyltransferase (PEM1)
6. PE-NMe(18:1(9Z)/18:1(9Z)) + S-Adenosylmethionine => PE-NMe2(18:1(9Z)/18:1(9Z)) + S-Adenosylhomocysteine + Hydrogen Ion; enzyme: Methylene-fatty-acyl-phospholipid synthase (OPI3)
7. PE-NMe2(18:1(9Z)/18:1(9Z)) + S-Adenosylmethionine => S-Adenosylhomocysteine + Hydrogen Ion + PC(18:1(9Z)/18:1(9Z)); enzyme: Methylene-fatty-acyl-phospholipid synthase (OPI3)
8. PE(18:1(9Z)/18:1(9Z)) + S-Adenosylmethionine => PE-NMe(18:1(9Z)/18:1(9Z)) + Hydrogen Ion + S-Adenosylhomocysteine; enzyme: Phosphatidylethanolamine N-methyltransferase (PEM1)

Pathway: Lysolipid incorporation into ER PC(18:1(9Z)/18:1(9Z)) (PW002788)